SRR9220227.asm1 (Gibbons-Lab/2021_microbiome_course_data): Pyrimidine metabolism
Organism: an organism or community that the file does not name
9 reactions and 8 genes.
The model file names no subsystems; reactions are grouped by the subsystem or pathway that their identifiers have in BiGG, VMH, KEGG or MetaCyc, so a group may be only a fragment of its pathway.

- CTP + H2O + H+ → Ammonium + UTP in the cytosol. DCTP deaminase (EC 3.5.4.13), encoded by k141_549_76.
- H2O + UTP → H+ + Phosphate + UDP in the cytosol. Nucleoside-triphosphatase (UTP) (EC 3.1.3.2, 3.6.1.15, 3.6.1.39, 3.6.1.5), encoded by k141_563_10.
- Reduced FMN + UTP → DUTP + FMN C17H19N4O9P + H2O in the cytosol. RNTR4_2, encoded by k141_478_46.
- 5,6-dihydrouracil + H2O → N-Carbamoyl-beta-alanine + H+ in the cytosol. Dihydropyrimidinase (EC 3.5.2.2), encoded by k141_283_68.
- Cytosine + Alpha-D-Ribose 1-phosphate ⇌ Cytidine + Phosphate in the cytosol. Pyrimidine-nucleoside phosphorylase (cytosine) (EC 2.4.2.2), encoded by k141_865_26.
- Cytidine + ITP → CMP + H+ + IDP in the cytosol. ITP:cytidine 5'-phosphotransferase (EC 2.7.1.48), encoded by k141_549_77.
- H+ + IDP + Phosphoenolpyruvate → ITP + Pyruvate in the cytosol. Pyruvate kinase(5) (EC 2.7.1.40), encoded by k141_249_152 or k141_338_99.
- ITP + Uridine → H+ + IDP + UMP in the cytosol. Uridine kinase (ITP:Uridine) (EC 2.7.1.48), encoded by k141_549_77.
- CTP + Reduced FMN → DCTP + FMN C17H19N4O9P + H2O in the cytosol. RNTR3_2, encoded by k141_478_46.

Genes: k141_549_76, k141_283_68, k141_549_77, k141_563_10, k141_249_152, k141_338_99, k141_865_26, k141_478_46